Nitrogen metabolism in Escherichia coli O55:H7 (strain CB9615 / EPEC)
Subsystem of Path2Models BMID000000141522, a genome-scale metabolic model of Escherichia coli O55:H7 (strain CB9615 / EPEC). It holds 22 reactions and 50 genes.
The model assigns no subsystems; reactions are grouped by the KEGG pathway of their KEGG reaction, so a group may be only a fragment of its pathway. Arrows are two-way because the pipeline did not curate directions.

1. L-Glutamate:ammonia ligase (ADP-forming), EC 6.3.1.2
   H(+) + L-glutamine zwitterion + ADP + phosphate <-> NH4(+) + ATP + L-glutamate  (intracellular)
   Genes: G2583_4670 or G2583_0598 or G2583_1889 or MetaCyc_GI1N_1641_MONOMER or MetaCyc_GI1N_4671_MONOMER

2. L-Glutamate:NADP+ oxidoreductase (transaminating), EC 1.4.1.13
   H(+) + 2-oxoglutarate + L-glutamine zwitterion + NADPH <-> NADP(+) + 2 L-glutamate  (intracellular)
   Genes: G2583_3938 or G2583_3939 or G2583_1163 or G2583_2207 or G2583_0835 or MetaCyc_GI1N_3940_MONOMER or MetaCyc_GI1N_3941_MONOMER

3. L-glutamate:NAD+ oxidoreductase (transaminating), EC 1.4.1.14
   H(+) + NADH(2-) + 2-oxoglutarate + L-glutamine zwitterion <-> NAD(+) + 2 L-glutamate  (intracellular)
   Genes: G2583_3938 or G2583_3939 or G2583_1163 or G2583_2207 or G2583_0835

4. L-Glutamate:NADP+ oxidoreductase (deaminating), EC 1.4.1.13, 1.4.1.2, 1.4.1.3, 1.4.1.4
   H2O + NADP(+) + L-glutamate <-> H(+) + NH4(+) + 2-oxoglutarate + NADPH  (intracellular)
   Genes: G2583_2207 or G2583_1163 or G2583_3938 or G2583_3939 or MetaCyc_GI1N_2206_MONOMER or MetaCyc_GI1N_3940_MONOMER or MetaCyc_GI1N_3941_MONOMER

5. L-glutamate:NAD+ oxidoreductase (deaminating), EC 1.4.1.2, 1.4.1.3, 1.4.1.4
   H2O + NAD(+) + L-glutamate <-> H(+) + NADH(2-) + NH4(+) + 2-oxoglutarate  (intracellular)
   Genes: G2583_2207 or G2583_1163 or G2583_3938 or G2583_3939

6. NIRBD-RXN.c, EC 1.6.6.-, 1.7.1.4
   5 H(+) + 3 NADH(2-) + nitrite <-> NH4(+) + 2 H2O + 3 NAD(+)  (intracellular)
   Genes: G2583_4071 or G2583_4072 or G2583_4895

7. nitrite:NAD+ oxidoreductase, EC 1.17.3.2, 1.7.1.1, 1.7.1.2
   H(+) + NADH(2-) + nitrate <-> nitrite + H2O + NAD(+)  (intracellular)
   Genes: G2583_1497 or G2583_1498 or G2583_1499 or G2583_1500 or G2583_1827 or G2583_1828 or G2583_1829 or G2583_1830 or G2583_2744 or G2583_2747

8. ammonia:NAD+ oxidoreductase, EC 1.7.1.10, 1.7.99.1
   2 H(+) + NADH(2-) + hydroxylamine <-> NH4(+) + H2O + NAD(+)  (intracellular)
   Genes: MetaCyc_GI1N_1108_MONOMER

9. ammonia:ferricytochrome-c oxidoreductase, EC 1.7.2.2
   6 H(+) + nitrite + 6 ferrocytochrome c <-> NH4(+) + 2 H2O + 6 ferricytochrome c  (intracellular)
   Genes: G2583_4895 or G2583_4071 or G2583_4072

10. Nitrite reductase (NAD(P)H), EC 1.7.1.4
   5 H(+) + nitrite + 3 NADPH <-> NH4(+) + 2 H2O + 3 NADP(+)  (intracellular)
   Genes: G2583_4071 or G2583_4072 or G2583_4895 or MetaCyc_GI1N_4073_MONOMER or MetaCyc_GI1N_4074_MONOMER

11. nitrite:NADP+ oxidoreductase, EC 1.7.1.1, 1.7.1.2, 1.7.1.3
   H(+) + nitrate + NADPH <-> nitrite + H2O + NADP(+)  (intracellular)
   Genes: G2583_1497 or G2583_1498 or G2583_1499 or G2583_1500 or G2583_1827 or G2583_1828 or G2583_1829 or G2583_1830 or G2583_2744 or G2583_2747 or MetaCyc_GI1N_1493_MONOMER or MetaCyc_GI1N_1494_MONOMER or MetaCyc_GI1N_1826_MONOMER or MetaCyc_GI1N_1828_MONOMER or MetaCyc_GI1N_1829_MONOMER or MetaCyc_GI1N_2748_MONOMER or MetaCyc_GI1N_2749_MONOMER

12. nitrous-oxide:NADP+ oxidoreductase, EC 1.7.1.14, 1.7.2.5
   H2O + NADP(+) + dinitrogen oxide <-> H(+) + 2 nitric oxide + NADPH  (intracellular)
   Genes: MetaCyc_GI1N_3362_MONOMER

13. nitrite:acceptor oxidoreductase, EC 1.7.99.4
   nitrite + H2O + an oxidized electron acceptor <-> nitrate + AH2  (intracellular)
   Genes: G2583_1497 or G2583_1498 or G2583_1499 or G2583_1500 or G2583_1827 or G2583_1828 or G2583_1829 or G2583_1830 or G2583_2744 or G2583_2747 or MetaCyc_GI1N_1493_MONOMER or MetaCyc_GI1N_1494_MONOMER or MetaCyc_GI1N_1495_MONOMER or MetaCyc_GI1N_1496_MONOMER or MetaCyc_GI1N_1826_MONOMER or MetaCyc_GI1N_1828_MONOMER or MetaCyc_GI1N_1829_MONOMER or MetaCyc_GI1N_2748_MONOMER or MetaCyc_GI1N_2749_MONOMER

14. nitrite:ferredoxin oxidoreductase, EC 1.7.7.2
   nitrite + 2 oxidized ferredoxin + H2O <-> 2 reduced ferredoxin + nitrate  (intracellular)
   Genes: G2583_1497 or G2583_1498 or G2583_1499 or G2583_1500 or G2583_1827 or G2583_1828 or G2583_1829 or G2583_1830 or G2583_2744 or G2583_2747 or MetaCyc_GI1N_1493_MONOMER or MetaCyc_GI1N_1494_MONOMER or MetaCyc_GI1N_1826_MONOMER or MetaCyc_GI1N_1828_MONOMER or MetaCyc_GI1N_1829_MONOMER or MetaCyc_GI1N_2748_MONOMER or MetaCyc_GI1N_2749_MONOMER

15. reduced ferredoxin:dinitrogen oxidoreductase (ATP-hydrolysing), EC 1.18.6.1
   8 H(+) + 8 reduced ferredoxin + 16 H2O + 16 ATP + dinitrogen <-> 2 NH4(+) + 8 oxidized ferredoxin + 16 ADP + 16 phosphate + H2  (intracellular)
   Genes: G2583_0845

16. Ammonia:ferredoxin oxidoreductase, EC 1.7.7.1
   7 H(+) + nitrite + 6 reduced ferredoxin <-> NH4(+) + 6 oxidized ferredoxin + 2 H2O  (intracellular)
   Genes: G2583_4071 or G2583_4072 or G2583_4895

17. Reduced flavodoxin:dinitrogen oxidoreductase (ATP-hydrolysing), EC 1.19.6.1
   H2O + ATP + 6 a reduced flavodoxin + dinitrogen <-> 2 NH4(+) + 6 an oxidized flavodoxin + ADP + phosphate  (intracellular)
   Genes: G2583_0845

18. Carbon-dioxide:ammonia ligase (ADP-forming,carbamate-phosphorylating), EC 6.3.4.16
   3 H(+) + carbamoyl phosphate(2-) + 2 ADP + phosphate <-> CO(2) + NH4(+) + H2O + 2 ATP  (intracellular)
   Genes: G2583_0428 or G2583_0641 or G2583_3528 or MetaCyc_GI1N_32_MONOMER

19. carbonate hydro-lyase (carbon-dioxide-forming), EC 1.6.5.4, 4.2.1.1
   H(+) + bicarbonate <-> CO(2) + H2O  (intracellular)
   Genes: G2583_0130 or G2583_0450 or MetaCyc_GI1N_129_MONOMER or MetaCyc_GI1N_450_MONOMER

20. Cyanate C-N-lyase, EC 4.2.1.104
   H(+) + CO(2) + carbamate <-> H(+) + isocyanic acid + bicarbonate  (intracellular)
   Genes: G2583_0451 or MetaCyc_GI1N_451_MONOMER

21. carbamate hydro-lyase, EC 3.5.1.110, 4.2.1.104
   2 H(+) + carbamate <-> CO(2) + NH4(+)  (intracellular)
   Genes: MetaCyc_GI1N_451_MONOMER

22. ATP:carbamate phosphotransferase, EC 2.7.2.2, 6.3.4.16
   ATP + carbamate <-> carbamoyl phosphate(2-) + ADP  (intracellular)
   Genes: G2583_0428 or G2583_0641 or G2583_3528